One subsystem of AGORA2 Escherichia coli KTE83, a genome-scale metabolic model of Escherichia coli KTE83, version 2.01: 3 reactions and 5 genes.

reaction | equation | compartment | EC | gene rule | PMID
3alpha,7alpha,24-trihydroxy-5beta-cholestanoyl-CoA oxidoreductase (NAD) | 25(S)-trihydroxycoprostanoyl-CoA + NAD+ <-> 3a,7a-Dihydroxy-5b-24-oxocholestanoyl-CoA + H+ + NADH | cytosol | - | A1W1_RS00625 or A1W1_RS08505 | -
11-Deoxycorticosterone ketol-isomerase | 11-deoxycorticosterone <-> 20-Hydroxy-3-oxopregn-4-en-21-al | cytosol | - | A1W1_RS06380 or WP_000724167.1 | -
20Alpha-Hydroxycholesterol, Hydrogen-Donor:Oxygen Oxidoreductase (17-Alpha-Hydroxylating) | 20-hydroxycholesterol + H+ + NADPH + O2 -> 17Alpha,20Alpha-Dihydroxycholesterol + H2O + NADP+ | cytosol | 1.14.99.9 | WP_000105636.1 | -

Subsystem: Steroid metabolism